Pathway: Glutathione metabolism - Alteromonas mediterranea 615
KEGG pathway amh00480
Organism: Alteromonas mediterranea 615 (Prokaryotes > Bacteria > other Gammaproteobacteria > Alteromonas)
Genes are placed on KEGG's reference pathway by orthology. The organism may not use every step.
Class: Metabolism > Metabolism of other amino acids

Reactions
gamma-L-Glutamyl-L-cysteine => Glutathione. ATP + gamma-L-Glutamyl-L-cysteine + Glycine <=> ADP + Orthophosphate + Glutathione (R00497, EC 6.3.2.3). Catalysed by glutathione synthase: I633_15775.
5-Oxoproline => L-Glutamate. ATP + 5-Oxoproline + 2 H2O <=> ADP + Orthophosphate + L-Glutamate (R00251, EC 3.5.2.9). Catalysed by 5-oxoprolinase (ATP-hydrolysing) subunit A: I633_11965.
NADPH + Glutathione disulfide => NADP+ + Glutathione. 2 Glutathione + NADP+ <=> Glutathione disulfide + NADPH + H+ (R00115, EC 1.8.1.7). Catalysed by glutathione reductase (NADPH): I633_18675.
Glutathione => Glutathione disulfide. Hydrogen peroxide + 2 Glutathione <=> Glutathione disulfide + 2 H2O (R00274, EC 1.11.1.9). Catalysed by glutathione peroxidase: I633_11795, I633_10465.
Glutathione => Cys-Gly + L-Glutamate. Glutathione + H2O <=> Cys-Gly + L-Glutamate (R00494, EC 3.4.19.13). Catalysed by gamma-glutamyltranspeptidase / glutathione hydrolase: I633_02690.
Cys-Gly => Glycine + L-Cysteine. Cys-Gly + H2O <=> L-Cysteine + Glycine (R00899, EC 3.4.11.1, 3.4.11.2). Catalysed by leucyl aminopeptidase: I633_17005, I633_16560; aminopeptidase N: pepN (I633_10800).
Glutathione + L-Amino acid => (5-L-Glutamyl)-L-amino acid + Cys-Gly. Glutathione + L-Amino acid <=> Cys-Gly + (5-L-Glutamyl)-L-amino acid (R01262, EC 2.3.2.2). Catalysed by gamma-glutamyltranspeptidase / glutathione hydrolase: I633_02690.
RX + Glutathione => R-S-Glutathione. RX + Glutathione <=> Halide + R-S-Glutathione (R03522, EC 2.5.1.18). Catalysed by glutathione S-transferase: I633_15845, I633_21405, I633_01090, I633_16355.
R-S-Glutathione => R-S-Cysteinylglycine + L-Glutamate. R-S-Glutathione + H2O <=> R-S-Cysteinylglycine + L-Glutamate (R03916, EC 2.3.2.2). Catalysed by gamma-glutamyltranspeptidase / glutathione hydrolase: I633_02690.
R-S-Cysteinylglycine => S-Substituted L-cysteine + Glycine. R-S-Cysteinylglycine + H2O <=> S-Substituted L-cysteine + Glycine (R04951, EC 3.4.11.1, 3.4.11.2). Catalysed by leucyl aminopeptidase: I633_17005, I633_16560; aminopeptidase N: pepN.
Glutathione => Glutathione disulfide. 2 Glutathione + ROOH <=> Glutathione disulfide + H2O + ROH (R12578, EC 1.11.1.27). Catalysed by glutathione-dependent peroxiredoxin: I633_15710; glutaredoxin/glutathione-dependent peroxiredoxin: I633_00895.
NADP+ => NADPH. 6-Phospho-D-gluconate + NADP+ <=> D-Ribulose 5-phosphate + CO2 + NADPH + H+ (R01528, EC 1.1.1.44). Catalysed by 6-phosphogluconate dehydrogenase: I633_12535.
NADP+ => NADPH. beta-D-Glucose 6-phosphate + NADP+ <=> D-Glucono-1,5-lactone 6-phosphate + NADPH + H+ (R02736, EC 1.1.1.363, 1.1.1.49). Catalysed by glucose-6-phosphate 1-dehydrogenase: I633_12590.
